A KEGG organism pathway
Organism: Devosia sp. I507 (Prokaryotes > Bacteria > Alphaproteobacteria > Devosia)
Genes are placed on KEGG's reference pathway by orthology. The organism may not use every step.

[Reaction sequence 1]
1. Pyruvate + Thiamin diphosphate => 2-(alpha-Hydroxyethyl)thiamine diphosphate. Pyruvate + Thiamin diphosphate <=> 2-(alpha-Hydroxyethyl)thiamine diphosphate + CO2 (R00014, EC 1.2.4.1). Catalysed by pyruvate dehydrogenase E1 component subunit alpha: pdhA (C4375_17700); pyruvate dehydrogenase E1 component subunit beta: C4375_17710.
2. 2-(alpha-Hydroxyethyl)thiamine diphosphate + Enzyme N6-(lipoyl)lysine <=> [Dihydrolipoyllysine-residue acetyltransferase] S-acetyldihydrolipoyllysine + Thiamin diphosphate (R03270, EC 1.2.4.1). Catalysed by pyruvate dehydrogenase E1 component subunit alpha: pdhA; pyruvate dehydrogenase E1 component subunit beta: C4375_17710.
3. [Dihydrolipoyllysine-residue acetyltransferase] S-acetyldihydrolipoyllysine => Acetyl-CoA + Enzyme N6-(dihydrolipoyl)lysine. Acetyl-CoA + Enzyme N6-(dihydrolipoyl)lysine <=> CoA + [Dihydrolipoyllysine-residue acetyltransferase] S-acetyldihydrolipoyllysine (R02569, EC 2.3.1.12). Catalysed by pyruvate dehydrogenase E2 component (dihydrolipoyllysine-residue acetyltransferase): C4375_17715.
  Alternative to steps 1-3: Pyruvate => Acetyl-CoA. Pyruvate + CoA + NAD+ <=> Acetyl-CoA + CO2 + NADH + H+ (R00209, EC 1.2.1.104). Catalysed by pyruvate dehydrogenase E1 component subunit alpha: pdhA; pyruvate dehydrogenase E1 component subunit beta: C4375_17710; dihydrolipoyl dehydrogenase: C4375_12795, lpdA (C4375_17730); pyruvate dehydrogenase E2 component (dihydrolipoyllysine-residue acetyltransferase): C4375_17715.
4. Enzyme N6-(dihydrolipoyl)lysine <=> Enzyme N6-(lipoyl)lysine. Enzyme N6-(dihydrolipoyl)lysine + NAD+ <=> Enzyme N6-(lipoyl)lysine + NADH + H+ (R07618, EC 1.8.1.4). Catalysed by dihydrolipoyl dehydrogenase: C4375_12795, lpdA.

[Reaction sequence 2]
1. Octanoyl-[acp] => [Lipoyl-carrier protein E2]-N6-octanoyl-L-lysine. Octanoyl-[acp] + Lipoyl-carrier protein E2 <=> [Lipoyl-carrier protein E2]-N6-octanoyl-L-lysine + Acyl-carrier protein (R12427, EC 2.3.1.181). Catalysed by lipoyl(octanoyl) transferase: C4375_16945.
2. [Lipoyl-carrier protein E2]-N6-octanoyl-L-lysine => Enzyme N6-(dihydrolipoyl)lysine. [Lipoyl-carrier protein E2]-N6-octanoyl-L-lysine + [Fe-S] cluster scaffold protein carrying a [4Fe-4S]2+ cluster + 2 S-Adenosyl-L-methionine + 2 Reduced [2Fe-2S] ferredoxin + 8 H+ <=> Enzyme N6-(dihydrolipoyl)lysine + [Fe-S] cluster scaffold protein + 2 Hydrogen sulfide + 4 Fe2+ + 2 L-Methionine + 2 5'-Deoxyadenosine + 2 Oxidized [2Fe-2S] ferredoxin (R12423, EC 2.8.1.8). Catalysed by lipoyl synthase: lipA (C4375_17740).
3. From the substrate of step 1: Octanoyl-[acp] => [Glycine cleavage system H]-N6-octanoyl-L-lysine. Octanoyl-[acp] + Glycine cleavage system H <=> [Glycine cleavage system H]-N6-octanoyl-L-lysine + Acyl-carrier protein (R12428, EC 2.3.1.181). Catalysed by lipoyl(octanoyl) transferase: C4375_16945.
4. [Glycine cleavage system H]-N6-octanoyl-L-lysine => Dihydrolipoylprotein. [Glycine cleavage system H]-N6-octanoyl-L-lysine + [Fe-S] cluster scaffold protein carrying a [4Fe-4S]2+ cluster + 2 S-Adenosyl-L-methionine + 2 Reduced [2Fe-2S] ferredoxin + 8 H+ <=> Dihydrolipoylprotein + [Fe-S] cluster scaffold protein + 2 Hydrogen sulfide + 4 Fe2+ + 2 L-Methionine + 2 5'-Deoxyadenosine + 2 Oxidized [2Fe-2S] ferredoxin (R12424, EC 2.8.1.8). Catalysed by lipoyl synthase: lipA.

[Reaction sequence 3]
1. Glycine + Lipoylprotein <=> [Protein]-S8-aminomethyldihydrolipoyllysine + CO2 (R03425, EC 1.4.4.2). Catalysed by glycine cleavage system P protein (glycine dehydrogenase) subunit 1: C4375_02775; glycine cleavage system P protein (glycine dehydrogenase) subunit 2: C4375_02780.
2. [Protein]-S8-aminomethyldihydrolipoyllysine + Tetrahydrofolate <=> Dihydrolipoylprotein + 5,10-Methylenetetrahydrofolate + Ammonia (R04125, EC 2.1.2.10). Catalysed by glycine cleavage system T protein (aminomethyltransferase): gcvT (C4375_02765).
3. Dihydrolipoylprotein <=> Lipoylprotein. Dihydrolipoylprotein + NAD+ <=> Lipoylprotein + NADH + H+ (R03815, EC 1.8.1.4). Catalysed by dihydrolipoyl dehydrogenase: C4375_12795, lpdA.
4. From the substrate of step 2: Glycine + Tetrahydrofolate => Ammonia + 5,10-Methylenetetrahydrofolate. Glycine + Tetrahydrofolate + NAD+ <=> 5,10-Methylenetetrahydrofolate + Ammonia + CO2 + NADH + H+ (R01221, EC 1.4.1.27). Catalysed by glycine cleavage system P protein (glycine dehydrogenase) subunit 1: C4375_02775; glycine cleavage system P protein (glycine dehydrogenase) subunit 2: C4375_02780; dihydrolipoyl dehydrogenase: C4375_12795, lpdA; glycine cleavage system T protein (aminomethyltransferase): gcvT; glycine cleavage system H protein: gcvH (C4375_02770).

[Further reactions]
  2-Oxoglutarate + Thiamin diphosphate => 3-Carboxy-1-hydroxypropyl-ThPP. 2-Oxoglutarate + Thiamin diphosphate <=> 3-Carboxy-1-hydroxypropyl-ThPP + CO2 (R00621, EC 1.2.4.2). Catalysed by 2-oxoglutarate dehydrogenase E1 component: sucA (C4375_12770).
  3-Carboxy-1-hydroxypropyl-ThPP + Enzyme N6-(lipoyl)lysine <=> [Dihydrolipoyllysine-residue succinyltransferase] S-succinyldihydrolipoyllysine + Thiamin diphosphate (R03316, EC 1.2.4.2). Catalysed by 2-oxoglutarate dehydrogenase E1 component: sucA.
  [Dihydrolipoyllysine-residue succinyltransferase] S-glutaryldihydrolipoyllysine => Enzyme N6-(dihydrolipoyl)lysine + Glutaryl-CoA. Glutaryl-CoA + Enzyme N6-(dihydrolipoyl)lysine <=> CoA + [Dihydrolipoyllysine-residue succinyltransferase] S-glutaryldihydrolipoyllysine (R02571, EC 2.3.1.61). Catalysed by 2-oxoglutarate dehydrogenase E2 component (dihydrolipoamide succinyltransferase): C4375_12775.
  [Dihydrolipoyllysine-residue succinyltransferase] S-succinyldihydrolipoyllysine => Succinyl-CoA + Enzyme N6-(dihydrolipoyl)lysine. Succinyl-CoA + Enzyme N6-(dihydrolipoyl)lysine <=> CoA + [Dihydrolipoyllysine-residue succinyltransferase] S-succinyldihydrolipoyllysine (R02570, EC 2.3.1.61). Catalysed by 2-oxoglutarate dehydrogenase E2 component (dihydrolipoamide succinyltransferase): C4375_12775.

The pathway described above: Lipoic acid metabolism - Devosia sp. I507
KEGG pathway dei00785
Class: Metabolism > Metabolism of cofactors and vitamins

[Modules complete in this genome]
  Glycine cleavage system (M00621)
  Pyruvate oxidation, pyruvate => acetyl-CoA (M00307)
  Lipoic acid biosynthesis, plants and bacteria, octanoyl-ACP => dihydrolipoyl-E2/H (M00881)
